blankName (saracardoso/Metabolic_Models): Fatty acid elongation (even-chain)
Organism: Homo sapiens
20 reactions and 15 genes.

- H+ + malonyl-CoA + palmitoyl-CoA → 3-oxooctadecanoyl-CoA + CO2 + CoA in the cytosol. MAR02190 (EC 2.3.1.199), encoded by ELOVL5 or ELOVL1 or ELOVL4 or ELOVL3 or ELOVL7 or ELOVL6 or ELOVL2. PMID 16564093, 19505953, 17583696, 12032166, 11567032. KEGG R07758; MetaNetX MNXR124433.
- 3-oxooctadecanoyl-CoA + H+ + NADPH → 3-hydroxyoctadecanoyl-CoA + NADP+ in the cytosol. MAR02191 (EC 1.1.1.330), encoded by HSD17B12. PMID 10479480, 12482854. Rhea 35301, 35299; KEGG R07759; MetaNetX MNXR103465.
- 3-hydroxyoctadecanoyl-CoA → (2E)-octadecenoyl-CoA + H2O in the cytosol. MAR02193 (EC 4.2.1.134), encoded by HACD3 or HIGD2A or HACD1 or HACD4 or HACD2. PMID 16564093, 4379659. Rhea 35348, 35347; KEGG R07760.
- (2E)-octadecenoyl-CoA + H+ + NADPH → NADP+ + stearoyl-CoA in the cytosol. MAR02194 (EC 1.3.1.93), encoded by TECR or TECRL. PMID 12482854, 10479480. KEGG R07761; MetaNetX MNXR97895.
- H+ + malonyl-CoA + stearoyl-CoA → 3-oxoeicosanoyl-CoA + CO2 + CoA in the cytosol. MAR02201 (EC 2.3.1.199), encoded by ELOVL5 or ELOVL1 or ELOVL4 or ELOVL3 or ELOVL7 or ELOVL6 or ELOVL2. PMID 10479480. MetaNetX MNXR103450.
- 3-oxoeicosanoyl-CoA + H+ + NADPH → 3-hydroxyeicosanoyl-CoA + NADP+ in the cytosol. MAR02202 (EC 1.1.1.330), encoded by HSD17B12. PMID 10479480. MetaNetX MNXR103451.
- 3-hydroxyeicosanoyl-CoA → (2E)-eicosenoyl-CoA + H2O in the cytosol. MAR02203 (EC 4.2.1.134), encoded by HACD3 or HIGD2A or HACD1 or HACD4 or HACD2. PMID 10479480. MetaNetX MNXR103452.
- (2E)-eicosenoyl-CoA + H+ + NADPH → eicosanoyl-CoA + NADP+ in the cytosol. MAR02204 (EC 1.3.1.93), encoded by TECR or TECRL. PMID 10479480. Rhea 39180, 39179; MetaNetX MNXR103453.
- eicosanoyl-CoA + H+ + malonyl-CoA → 3-oxodocosanoyl-CoA + CO2 + CoA in the cytosol. MAR02205 (EC 2.3.1.199), encoded by ELOVL5 or ELOVL1 or ELOVL4 or ELOVL3 or ELOVL7 or ELOVL6 or ELOVL2. PMID 10479480, 19826053. Rhea 35328, 35327; MetaNetX MNXR103454.
- 3-oxodocosanoyl-CoA + H+ + NADPH → 3-hydroxydocosanoyl-CoA + NADP+ in the cytosol. MAR02208 (EC 1.1.1.330), encoded by HSD17B12. PMID 10479480. Rhea 35345, 35343; MetaNetX MNXR103455.
- 3-hydroxydocosanoyl-CoA → (2E)-docosenoyl-CoA + H2O in the cytosol. MAR02209 (EC 4.2.1.134), encoded by HACD3 or HIGD2A or HACD1 or HACD4 or HACD2. PMID 10479480. MetaNetX MNXR103456.
- (2E)-docosenoyl-CoA + H+ + NADPH → docosanoyl-CoA + NADP+ in the cytosol. MAR02210 (EC 1.3.1.93), encoded by TECR or TECRL. PMID 10479480. Rhea 39192, 39191; MetaNetX MNXR103457.
- docosanoyl-CoA + H+ + malonyl-CoA → 3-oxotetracosanoyl-CoA + CO2 + CoA in the cytosol. MAR02211 (EC 2.3.1.199), encoded by ELOVL5 or ELOVL1 or ELOVL4 or ELOVL3 or ELOVL7 or ELOVL6 or ELOVL2. PMID 10479480. Rhea 36508, 36507; MetaNetX MNXR103458.
- 3-oxotetracosanoyl-CoA + H+ + NADPH → 3-hydroxytetracosanoyl-CoA + NADP+ in the cytosol. MAR02212 (EC 1.1.1.330), encoded by HSD17B12. PMID 10479480. MetaNetX MNXR103459.
- 3-hydroxytetracosanoyl-CoA → (2E)-tetracosenoyl-CoA + H2O in the cytosol. MAR02213 (EC 4.2.1.134), encoded by HACD3 or HIGD2A or HACD1 or HACD4 or HACD2. PMID 10479480. MetaNetX MNXR103460.
- (2E)-tetracosenoyl-CoA + H+ + NADPH → NADP+ + tetracosanoyl-CoA in the cytosol. MAR02214 (EC 1.3.1.93), encoded by TECR or TECRL. PMID 10479480. Rhea 39204, 39203; MetaNetX MNXR103461.
- H+ + malonyl-CoA + tetracosanoyl-CoA → 3-oxohexacosanoyl-CoA + CO2 + CoA in the cytosol. MAR02215 (EC 2.3.1.199), encoded by ELOVL5 or ELOVL1 or ELOVL4 or ELOVL3 or ELOVL7 or ELOVL6 or ELOVL2. PMID 18728184, 16036915. Rhea 36516, 36515.
- 3-oxohexacosanoyl-CoA + H+ + NADPH → 3-hydroxyhexacosanoyl-CoA + NADP+ in the cytosol. MAR02217 (EC 1.1.1.330), encoded by HSD17B12.
- 3-hydroxyhexacosanoyl-CoA → (2E)-hexacosenoyl-CoA + H2O in the cytosol. MAR02218 (EC 4.2.1.134), encoded by HACD3 or HIGD2A or HACD1 or HACD4 or HACD2.
- (2E)-hexacosenoyl-CoA + H+ + NADPH → hexacosanoyl-CoA + NADP+ in the cytosol. MAR02219 (EC 1.3.1.93), encoded by TECR or TECRL. Rhea 39216, 39215.